One subsystem of 1948480.0 (lanl/friendlyNets), a genome-scale metabolic model of Dehalococcoidia bacterium UBA2158: 3 reactions and 5 genes.
The model file names no subsystems; reactions are grouped by the subsystem or pathway that their identifiers have in BiGG, VMH, KEGG or MetaCyc, so a group may be only a fragment of its pathway.

reaction | equation | compartment | EC | gene rule | PMID
(S)-3-Hydroxybutanoyl-CoA:NADP+ oxidoreductase | NADP + (S)-3-Hydroxybutyryl-CoA <=> NADPH + Acetoacetyl-CoA + H+ | cytosol | 1.1.1.157 | MCZ7575922.1 | -
4-Carboxymethylbut-3-en-4-olide enol-lactonohydrolase | 3-oxoadipate-enol-lactone + H2O => H+ + 3-Oxoadipate | cytosol | 3.1.1.24 | MCZ7577298.1 or MCZ7578023.1 | -
Succinyl-CoA:3-oxoadipate CoA-transferase | 3-Oxoadipate + 5 H+ + Succinyl-CoA <=> 3-Oxoadipyl-CoA + Succinate | cytosol | 2.8.3.6 | MCZ7578287.1 or MCZ7578286.1 | -

Subsystem: Benzoate degradation